Valine, leucine and isoleucine degradation in an organism or community that the file does not name
Subsystem of SRR9275434.asm1 (Gibbons-Lab/2021_microbiome_course_data), a genome-scale metabolic model of an organism or community that the file does not name. It holds 8 reactions and 8 genes.
The model file names no subsystems; reactions are grouped by the subsystem or pathway that their identifiers have in BiGG, VMH, KEGG or MetaCyc, so a group may be only a fragment of its pathway.

reaction | equation | compartment | EC | gene rule | PMID
ECOAH9ir: 2 Methylprop 2 enoyl CoA  2 Methylbut 2 enoyl CoA | Trans-2-Methylbut-2-enoyl-CoA + H2O → (S)-3-Hydroxy-2-methylbutyryl-CoA | cytosol | 4.2.1.17 | k141_33_59 | -
HACD9: 3 hydroxyacyl CoA dehydrogenase  2 Methylacetoacetyl CoA | (S)-3-Hydroxy-2-methylbutyryl-CoA + NAD+ ⇌ 2-Methyl-3-acetoacetyl-CoA + H+ + NADH | cytosol | 1.1.1.178, 1.1.1.35 | k141_54_25 | -
MACCOAT: 2-Methylacetyl-CoA thiolase | 2-Methyl-3-acetoacetyl-CoA + CoA → Acetyl-CoA + Propanoyl-CoA | cytosol | 2.3.1.16, 2.3.1.9 | - | -
MCCC: Methylcrotonoyl-CoA carboxylase | 3-Methylbut-2-enoyl-CoA + ATP + Bicarbonate → 3-Methylglutaconyl-CoA + ADP + H+ + Phosphate | cytosol | 6.4.1.4 | k141_36_117 or (k141_36_115 and k141_36_117) | -
MGCH: Methylglutaconyl-CoA hydratase | 3-Methylglutaconyl-CoA + H2O ⇌ Hydroxymethylglutaryl CoA | cytosol | 4.2.1.18 | - | -
OIVD1r: 2-oxoisovalerate dehydrogenase (acylating; 4-methyl-2-oxopentaoate) | 4-Methyl-2-oxopentanoate + CoA + NAD+ ⇌ CO2 + Isovaleryl-CoA + NADH | cytosol | 1.2.1.25 | (k141_11_50 and k141_78_64) or (k141_38_2 and k141_78_64) or (k141_78_63 and k141_78_64) or (k141_11_50 and k141_78_63 and k141_78_64) or (k141_38_2 and k141_78_63 and k141_78_64) | -
OIVD2: 2-oxoisovalerate dehydrogenase (acylating; 3-methyl-2-oxobutanoate) | 3-Methyl-2-oxobutanoate + CoA + NAD+ → CO2 + Isobutyryl-CoA + NADH | cytosol | 1.2.1.25 | (k141_11_50 and k141_78_64) or (k141_38_2 and k141_78_64) or (k141_78_63 and k141_78_64) or (k141_11_50 and k141_78_63 and k141_78_64) or (k141_38_2 and k141_78_63 and k141_78_64) | -
OIVD3: 2-oxoisovalerate dehydrogenase (acylating; 3-methyl-2-oxopentanoate) | (S)-3-Methyl-2-oxopentanoate + CoA + NAD+ → 2-Methylbutanoyl-CoA + CO2 + NADH | cytosol | 1.2.1.25 | (k141_11_50 and k141_78_64) or (k141_38_2 and k141_78_64) or (k141_78_63 and k141_78_64) or (k141_11_50 and k141_78_63 and k141_78_64) or (k141_38_2 and k141_78_63 and k141_78_64) | -

Genes: k141_33_59, k141_54_25, k141_36_117, k141_36_115, k141_11_50, k141_78_64, k141_38_2, k141_78_63